One subsystem of Path2Models BMID000000141537, a genome-scale metabolic model of Penicillium chrysogenum (strain ATCC 28089 / DSM 1075 / Wisconsin 54-1255): 6 reactions and 3 genes.
The model assigns no subsystems; reactions are grouped by the KEGG pathway of their KEGG reaction, so a group may be only a fragment of its pathway. Arrows are two-way because the pipeline did not curate directions.

- AMP + a [lipoyl-carrier protein] N6-lipoyl-L-lysine <-> lipoyl-AMP(1-) + apoprotein in the intracellular. R07771 (EC 2.7.7.63), encoded by Pc14g02000.
- H(+) + lipoate + ATP <-> diphosphate(3-) + lipoyl-AMP(1-) in the intracellular. ATP:lipoate adenylyltransferase (EC 2.7.7.63), encoded by Pc14g02000.
- holo-[acyl-carrier protein] + a [lipoyl-carrier protein] N6-lipoyl-L-lysine <-> Lipoyl-[acp] + apoprotein in the intracellular. lipoyl-[acp]:protein N6-lipoyltransferase (EC 2.3.1.181), encoded by Pc20g03070.
- 2 5'-deoxyadenosine + 2 L-methionine zwitterion + Lipoyl-[acp] <-> 2 S-adenosyl-L-methionine + 2 a sulfur acceptor + octanoyl-[acyl-carrier protein] in the intracellular. octanoyl-[acp]:sulfur sulfurtransferase (EC 2.8.1.8), encoded by Pc20g03200.
- 2 5'-deoxyadenosine + 2 L-methionine zwitterion + a [lipoyl-carrier protein] N6-lipoyl-L-lysine <-> 2 S-adenosyl-L-methionine + Protein N6-(octanoyl)lysine + 2 a sulfur acceptor in the intracellular. protein N6-(octanoyl)lysine:sulfur sulfurtransferase (EC 2.8.1.8), encoded by Pc20g03200.
- apoprotein + octanoyl-[acyl-carrier protein] <-> Protein N6-(octanoyl)lysine + holo-[acyl-carrier protein] in the intracellular. octanoyl-[acp]:protein N6-octanoyltransferase (EC 2.3.1.181), encoded by Pc20g03070.

Subsystem: Lipoic acid metabolism